# Microbial metabolism in diverse environments - Abrus precatorius (Indian licorice) (part 1 of 2)
KEGG pathway aprc01120
Organism: Abrus precatorius (Indian licorice) (Eukaryotes > Plants > Eudicots > Pea family)
The steps and any description are KEGG's general ones. This genome's genes are matched to them by orthology.
Class: Pathway map

[Reductive pentose phosphate cycle (Calvin cycle) (module M00165, complete in this genome)]
Step 1: CO2 + D-Ribulose 1,5-bisphosphate <=> 3-Phospho-D-glycerate. D-Ribulose 1,5-bisphosphate + CO2 + H2O <=> 2 3-Phospho-D-glycerate (R00024, EC 4.1.1.39). Catalysed by ribulose-bisphosphate carboxylase large chain: rbcL (54634466); ribulose-bisphosphate carboxylase small chain: 113847419, 113868182.
Step 2: 3-Phospho-D-glycerate <=> 3-Phospho-D-glyceroyl phosphate. ATP + 3-Phospho-D-glycerate <=> ADP + 3-Phospho-D-glyceroyl phosphate (R01512, EC 2.7.2.3). Catalysed by phosphoglycerate kinase: 113853602, 113853949, 113867126.
Step 3: 3-Phospho-D-glyceroyl phosphate <=> D-Glyceraldehyde 3-phosphate. D-Glyceraldehyde 3-phosphate + Orthophosphate + NAD+ <=> 3-Phospho-D-glyceroyl phosphate + NADH + H+ (R01061, EC 1.2.1.12). Catalysed by glyceraldehyde 3-phosphate dehydrogenase (phosphorylating): 113851533, 113853054, 113853914, 113862844, 113867643. Alternatively: D-Glyceraldehyde 3-phosphate + Orthophosphate + NADP+ <=> 3-Phospho-D-glyceroyl phosphate + NADPH + H+ (R01063, EC 1.2.1.13). Catalysed by glyceraldehyde-3-phosphate dehydrogenase (NADP+) (phosphorylating): 113860768, 113865873, 113866973.
Step 4: D-Glyceraldehyde 3-phosphate <=> Glycerone phosphate (R01015, EC 5.3.1.1). Catalysed by triosephosphate isomerase (TIM): 113853669, 113860833, 113873664.
Step 5: D-Glyceraldehyde 3-phosphate + Glycerone phosphate <=> D-Fructose 1,6-bisphosphate. D-Fructose 1,6-bisphosphate <=> Glycerone phosphate + D-Glyceraldehyde 3-phosphate (R01068, EC 4.1.2.13). Catalysed by fructose-bisphosphate aldolase, class I: 113845869, 113861111, 113864872, 113865608, 113870863, 113872379, 113874889.
Step 6: D-Fructose 1,6-bisphosphate <=> D-Fructose 6-phosphate. D-Fructose 1,6-bisphosphate + H2O <=> D-Fructose 6-phosphate + Orthophosphate (R00762, EC 3.1.3.11). Catalysed by fructose-1,6-bisphosphatase I: 113847609, 113858714, 113860964, 113868163, 113870915.
Step 7: D-Fructose 6-phosphate + D-Glyceraldehyde 3-phosphate <=> D-Erythrose 4-phosphate + D-Xylulose 5-phosphate (R01067, EC 2.2.1.1). Catalysed by transketolase: 113849319, 113872668.
Step 8: D-Erythrose 4-phosphate + Glycerone phosphate <=> Sedoheptulose 1,7-bisphosphate. Sedoheptulose 1,7-bisphosphate <=> Glycerone phosphate + D-Erythrose 4-phosphate (R01829, EC 4.1.2.13). Catalysed by fructose-bisphosphate aldolase, class I: 113845869, 113861111, 113864872, 113865608, 113870863, 113872379, 113874889.
Step 9: From the product of step 7: D-Erythrose 4-phosphate + D-Fructose 6-phosphate <=> Sedoheptulose 7-phosphate + D-Glyceraldehyde 3-phosphate. Sedoheptulose 7-phosphate + D-Glyceraldehyde 3-phosphate <=> D-Erythrose 4-phosphate + D-Fructose 6-phosphate (R08575, EC 2.2.1.2). Catalysed by transaldolase: 113849720, 113855721, 113861711.
Step 10: From the product of step 8: Sedoheptulose 1,7-bisphosphate <=> Sedoheptulose 7-phosphate. Sedoheptulose 1,7-bisphosphate + H2O <=> Sedoheptulose 7-phosphate + Orthophosphate (R01845, EC 3.1.3.37). Catalysed by sedoheptulose-bisphosphatase: 113849127.
Step 11: Sedoheptulose 7-phosphate + D-Glyceraldehyde 3-phosphate <=> D-Ribose 5-phosphate + D-Xylulose 5-phosphate (R01641, EC 2.2.1.1). Catalysed by transketolase: 113849319, 113872668.
Step 12: D-Ribose 5-phosphate <=> D-Ribulose 5-phosphate (R01056, EC 5.3.1.6). Catalysed by ribose 5-phosphate isomerase A: 113853267, 113861578, 113865588, 113866084, 113873353.
Step 13: From the product of step 11: D-Xylulose 5-phosphate <=> D-Ribulose 5-phosphate. D-Ribulose 5-phosphate <=> D-Xylulose 5-phosphate (R01529, EC 5.1.3.1). Catalysed by ribulose-phosphate 3-epimerase: 113858585, 113863218, 113874895.
Step 14: D-Ribulose 5-phosphate <=> D-Ribulose 1,5-bisphosphate. ATP + D-Ribulose 5-phosphate <=> ADP + D-Ribulose 1,5-bisphosphate (R01523, EC 2.7.1.19). Catalysed by phosphoribulokinase: 113869881.

[Pentose phosphate pathway (Pentose phosphate cycle) (module M00004, complete in this genome)]
Step 1: beta-D-Glucose 6-phosphate <=> D-Glucono-1,5-lactone 6-phosphate. beta-D-Glucose 6-phosphate + NADP+ <=> D-Glucono-1,5-lactone 6-phosphate + NADPH + H+ (R02736, EC 1.1.1.363, 1.1.1.49). Catalysed by glucose-6-phosphate 1-dehydrogenase: 113849012, 113860895, 113861247, 113867213. Alternatively: beta-D-Glucose 6-phosphate + NAD+ <=> D-Glucono-1,5-lactone 6-phosphate + NADH + H+ (R10907, EC 1.1.1.363). Catalysed by glucose-6-phosphate 1-dehydrogenase: 113849012, 113860895, 113861247, 113867213.
Step 2: D-Glucono-1,5-lactone 6-phosphate <=> 6-Phospho-D-gluconate. D-Glucono-1,5-lactone 6-phosphate + H2O <=> 6-Phospho-D-gluconate (R02035, EC 3.1.1.31). Catalysed by 6-phosphogluconolactonase: 113852830, 113852846, 113867051, 113869478.
Step 3: 6-Phospho-D-gluconate <=> D-Ribulose 5-phosphate. 6-Phospho-D-gluconate + NADP+ <=> D-Ribulose 5-phosphate + CO2 + NADPH + H+ (R01528, EC 1.1.1.44). Catalysed by 6-phosphogluconate dehydrogenase: 113854942, 113861308. Alternatively: 6-Phospho-D-gluconate + NAD+ <=> D-Ribulose 5-phosphate + CO2 + NADH + H+ (R10221, EC 1.1.1.343). Catalysed by 6-phosphogluconate dehydrogenase: 113854942, 113861308.
Step 4: D-Ribulose 5-phosphate <=> D-Xylulose 5-phosphate. Reaction R01529 (113858585, 113863218, 113874895), as in step 13 of module M00165.
Step 5: From the product of step 3: D-Ribulose 5-phosphate <=> D-Ribose 5-phosphate. Reaction R01056 (113853267, 113861578, 113865588, 113866084, 113873353), as in step 12 of module M00165.
Step 6: D-Ribose 5-phosphate + D-Xylulose 5-phosphate <=> Sedoheptulose 7-phosphate + D-Glyceraldehyde 3-phosphate. Reaction R01641 (113849319, 113872668), as in step 11 of module M00165.
Step 7: Sedoheptulose 7-phosphate + D-Glyceraldehyde 3-phosphate <=> D-Erythrose 4-phosphate + D-Fructose 6-phosphate. Reaction R08575 (113849720, 113855721, 113861711), as in step 9 of module M00165.
Step 8: D-Erythrose 4-phosphate + D-Xylulose 5-phosphate <=> D-Fructose 6-phosphate + D-Glyceraldehyde 3-phosphate. Reaction R01067 (113849319, 113872668), as in step 7 of module M00165.
Step 9: D-Fructose 6-phosphate <=> alpha-D-Glucose 6-phosphate. alpha-D-Glucose 6-phosphate <=> D-Fructose 6-phosphate (R13199, EC 5.3.1.9). Catalysed by glucose-6-phosphate isomerase: 113846461, 113864656, 113867152.
Step 10: alpha-D-Glucose 6-phosphate <=> beta-D-Glucose 6-phosphate (R02739, EC 5.1.3.15, 5.3.1.9). Catalysed by glucose-6-phosphate 1-epimerase: 113854056, 113857198, 113859082, 113861799, 113865341, 113867446, 113869445, 113869654; glucose-6-phosphate isomerase: 113846461, 113864656, 113867152.

[C4-dicarboxylic acid cycle, NAD - malic enzyme type (module M00171, complete in this genome)]
Step 1: Phosphoenolpyruvate <=> Oxaloacetate. Orthophosphate + Oxaloacetate <=> H2O + Phosphoenolpyruvate + CO2 (R00345, EC 4.1.1.31). Catalysed by phosphoenolpyruvate carboxylase: 113856059, 113856485, 113857392, 113865560, 113869612, 113872516.
Step 2: Oxaloacetate <=> L-Aspartate. L-Aspartate + 2-Oxoglutarate <=> Oxaloacetate + L-Glutamate (R00355, EC 2.6.1.1). Catalysed by aspartate aminotransferase, cytoplasmic: 113864525; aspartate aminotransferase, mitochondrial: 113850968, 113857951.
Step 3: L-Aspartate <=> Oxaloacetate. Reaction R00355 (113864525, 113850968, 113857951), as in step 2 of module M00171.
Step 4: Oxaloacetate <=> (S)-Malate. (S)-Malate + NAD+ <=> Oxaloacetate + NADH + H+ (R00342, EC 1.1.1.37). Catalysed by malate dehydrogenase: 113850251, 113871160, 113871346; malate dehydrogenase: 113846473, 113859114, 113864439, 113868377.
Step 5: (S)-Malate <=> Pyruvate. (S)-Malate + NAD+ <=> Pyruvate + CO2 + NADH + H+ (R00214, EC 1.1.1.39). Catalysed by malate dehydrogenase (decarboxylating): 113848983, 113849288, 113863262.
Step 6: Pyruvate <=> L-Alanine. L-Alanine + 2-Oxoglutarate <=> Pyruvate + L-Glutamate (R00258, EC 2.6.1.2). Catalysed by alanine transaminase: 113848993; glutamate--glyoxylate aminotransferase: 113869499.
Step 7: L-Alanine <=> Pyruvate. Reaction R00258 (113848993, 113869499), as in step 6 of module M00171.
Step 8: Pyruvate <=> Phosphoenolpyruvate. ATP + Pyruvate + Orthophosphate <=> AMP + Phosphoenolpyruvate + Diphosphate (R00206, EC 2.7.9.1). Catalysed by pyruvate, orthophosphate dikinase: 113847608.

[C4-dicarboxylic acid cycle, NADP - malic enzyme type (module M00172, complete in this genome)]
Step 1: Phosphoenolpyruvate <=> Oxaloacetate. Reaction R00345 (113856059, 113856485, 113857392, 113865560, 113869612, 113872516), as in step 1 of module M00171.
Step 2: Oxaloacetate <=> (S)-Malate. (S)-Malate + NADP+ <=> Oxaloacetate + NADPH + H+ (R00343, EC 1.1.1.82). Catalysed by malate dehydrogenase (NADP+): 113871024.
Step 3: (S)-Malate <=> Pyruvate + CO2. (S)-Malate + NADP+ <=> Pyruvate + CO2 + NADPH + H+ (R00216, EC 1.1.1.40). Catalysed by malate dehydrogenase (oxaloacetate-decarboxylating)(NADP+): 113850122, 113853655, 113856130, 113864722, 113868149.
Step 4: Pyruvate <=> Phosphoenolpyruvate. Reaction R00206 (113847608), as in step 8 of module M00171.

[Assimilatory nitrate reduction, nitrate => ammonia (module M00531, complete in this genome)]
Step 1: Nitrate <=> Nitrite. Nitrite + NAD+ + H2O <=> Nitrate + NADH + H+ (R00794, EC 1.7.1.1, 1.7.1.2). Catalysed by nitrate reductase (NAD(P)H): 113848520, 113853291. Alternatively: Nitrite + NADP+ + H2O <=> Nitrate + NADPH + H+ (R00796, EC 1.7.1.2, 1.7.1.3). Catalysed by nitrate reductase (NAD(P)H): 113848520, 113853291.
Step 2: Nitrite <=> Ammonia. Ammonia + 2 H2O + 6 Oxidized ferredoxin <=> Nitrite + 6 Reduced ferredoxin + 6 H+ (R00790, EC 1.7.7.1). Catalysed by ferredoxin-nitrite reductase: 113858541.

[Further reactions]
* Acetyl-CoA <=> Malonyl-CoA. ATP + Acetyl-CoA + HCO3- <=> ADP + Orthophosphate + Malonyl-CoA (R00742, EC 6.4.1.2). Catalysed by acetyl-CoA carboxylase, biotin carboxylase subunit: 113853534; acetyl-CoA carboxylase carboxyl transferase subunit alpha: 113860958; acetyl-CoA carboxylase carboxyl transferase subunit beta: accD (54634486); acetyl-CoA carboxylase biotin carboxyl carrier protein: 113860663, 113863973, 113867423; acetyl-CoA carboxylase / biotin carboxylase 1: 113867435.
* 3-Hydroxypropionyl-CoA <=> Propenoyl-CoA. 3-Hydroxypropionyl-CoA <=> Propenoyl-CoA + H2O (R03045, EC 4.2.1.17). Catalysed by enoyl-CoA hydratase: 113848498.
* Succinate <=> Fumarate. Quinone + Succinate <=> Hydroquinone + Fumarate (R02164, EC 1.3.5.1). Catalysed by succinate dehydrogenase (ubiquinone) flavoprotein subunit: 113857609, 113868512; succinate dehydrogenase (ubiquinone) iron-sulfur subunit: 113861522; succinate dehydrogenase (ubiquinone) cytochrome b560 subunit: 113858812; succinate dehydrogenase (ubiquinone) subunit 4: 113850420.
* Fumarate <=> (S)-Malate. (S)-Malate <=> Fumarate + H2O (R01082, EC 4.2.1.2). Catalysed by fumarate hydratase, class II: 113872283.
* Succinate semialdehyde <=> 4-Hydroxybutanoic acid. 4-Hydroxybutanoic acid + NADP+ <=> Succinate semialdehyde + H+ + NADPH (R09281, EC 1.1.1.-). Catalysed by glyoxylate/succinic semialdehyde reductase: 113849657, 113856640.
* Crotonoyl-CoA <=> (S)-3-Hydroxybutanoyl-CoA. (S)-3-Hydroxybutanoyl-CoA <=> Crotonoyl-CoA + H2O (R03026, EC 4.2.1.17). Catalysed by enoyl-CoA hydratase: 113848498.
* Acetoacetyl-CoA <=> Acetyl-CoA. 2 Acetyl-CoA <=> CoA + Acetoacetyl-CoA (R00238, EC 2.3.1.9). Catalysed by acetyl-CoA C-acetyltransferase: 113845984, 113874982.
* 2-Oxoglutarate <=> Isocitrate. Isocitrate + NADP+ <=> 2-Oxoglutarate + CO2 + NADPH + H+ (R00267, EC 1.1.1.42). Catalysed by isocitrate dehydrogenase: 113848039, 113853746, 113867139.
* Isocitrate <=> cis-Aconitate. Isocitrate <=> cis-Aconitate + H2O (R01900, EC 4.2.1.3). Catalysed by aconitate hydratase: 113855207, 113858528, 113868690.
* cis-Aconitate <=> Citrate. Citrate <=> cis-Aconitate + H2O (R01325, EC 4.2.1.3). Catalysed by aconitate hydratase: 113855207, 113858528, 113868690.
* Citrate <=> Acetyl-CoA. ATP + Citrate + CoA <=> ADP + Orthophosphate + Acetyl-CoA + Oxaloacetate (R00352, EC 2.3.3.8). Catalysed by ATP citrate (pro-S)-lyase: 113846796, 113854447, 113861579, 113866577, 113868603.
* Oxaloacetate + Acetyl-CoA <=> Citrate. Citrate + CoA <=> Acetyl-CoA + H2O + Oxaloacetate (R00351, EC 2.3.3.1). Catalysed by citrate synthase: 113848184, 113853775, 113854514.
* Isocitrate <=> Oxalosuccinate. Isocitrate + NADP+ <=> Oxalosuccinate + NADPH + H+ (R01899, EC 1.1.1.42). Catalysed by isocitrate dehydrogenase: 113848039, 113853746, 113867139.
* Oxalosuccinate <=> 2-Oxoglutarate. Oxalosuccinate <=> 2-Oxoglutarate + CO2 (R00268, EC 1.1.1.42). Catalysed by isocitrate dehydrogenase: 113848039, 113853746, 113867139.
* 2-Oxoglutarate <=> L-Glutamate. L-Glutamate + NADP+ + H2O <=> 2-Oxoglutarate + Ammonia + NADPH + H+ (R00248, EC 1.4.1.3, 1.4.1.4). Catalysed by glutamate dehydrogenase (NAD(P)+): 113850001, 113860724, 113867415, 113868507; glutamate dehydrogenase (NADP+): 113849092, 113854818.
* 2-Oxoadipate <=> (R)-2-Hydroxyglutarate. 2-Oxoadipate + Oxygen <=> (R)-2-Hydroxyglutarate + CO2 (R13011, EC 1.13.11.93). Catalysed by 2-oxoadipate dioxygenase/decarboxylase: 113869165.
* Glycine <=> L-Serine. 5,10-Methylenetetrahydrofolate + Glycine + H2O <=> Tetrahydrofolate + L-Serine (R00945, EC 2.1.2.1). Catalysed by glycine hydroxymethyltransferase: 113846614, 113848060, 113849537, 113853888, 113858533, 113863740, 113871645.
* L-Serine <=> Hydroxypyruvate. L-Serine + Glyoxylate <=> Hydroxypyruvate + Glycine (R00588, EC 2.6.1.45). Catalysed by alanine-glyoxylate transaminase / serine-glyoxylate transaminase / serine-pyruvate transaminase: 113855732.
* Hydroxypyruvate <=> D-Glycerate. D-Glycerate + NAD+ <=> Hydroxypyruvate + NADH + H+ (R01388, EC 1.1.1.29, 1.1.1.81). Catalysed by glycerate dehydrogenase: 113873805; glyoxylate/hydroxypyruvate reductase: 113850505, 113851115, 113851116.
* 2-Phospho-D-glycerate <=> Phosphoenolpyruvate. 2-Phospho-D-glycerate <=> Phosphoenolpyruvate + H2O (R00658, EC 4.2.1.11). Catalysed by enolase 1/2/3: 113846795, 113850980, 113861477, 113867142.
* 5-Carboxy-2-pentenoyl-CoA <=> (3S)-3-Hydroxyadipyl-CoA. 5-Carboxy-2-pentenoyl-CoA + H2O <=> (3S)-3-Hydroxyadipyl-CoA (R06942, EC 4.2.1.17). Catalysed by enoyl-CoA hydratase: 113848498.
* (3S)-3-Hydroxyadipyl-CoA <=> 3-Oxoadipyl-CoA. (3S)-3-Hydroxyadipyl-CoA + NAD+ <=> 3-Oxoadipyl-CoA + NADH + H+ (R06941, EC 1.1.1.157). Catalysed by 3-hydroxybutyryl-CoA dehydrogenase: 113865356.
* Acetate <=> Acetyl-CoA. ATP + Acetate + CoA <=> AMP + Diphosphate + Acetyl-CoA (R00235, EC 6.2.1.1). Catalysed by acetyl-CoA synthetase: 113860838; acetate/butyrate---CoA ligase: 113846022, 113865999.
* Formate + Tetrahydrofolate <=> 10-Formyltetrahydrofolate. Tetrahydrofolate + Formate + ATP <=> ADP + Orthophosphate + 10-Formyltetrahydrofolate (R00943, EC 6.3.4.3). Catalysed by formate--tetrahydrofolate ligase: 113871313.
* 5,10-Methylenetetrahydrofolate <=> 5-Methyltetrahydrofolate. 5-Methyltetrahydrofolate + NAD+ <=> 5,10-Methylenetetrahydrofolate + NADH + H+ (R07168, EC 1.5.1.54). Catalysed by methylenetetrahydrofolate reductase (NADH): 113872084.
* (2R)-3-Sulfolactate <=> 3-Sulfopyruvate. (2R)-3-Sulfolactate + NAD+ <=> 3-Sulfopyruvate + NADH + H+ (R07136, EC 1.1.1.37). Catalysed by malate dehydrogenase: 113850251, 113871160, 113871346; malate dehydrogenase: 113846473, 113859114, 113864439, 113868377.
* L-Aspartate <=> 4-Phospho-L-aspartate. ATP + L-Aspartate <=> ADP + 4-Phospho-L-aspartate (R00480, EC 2.7.2.4). Catalysed by aspartate kinase: 113861905, 113867259; bifunctional aspartokinase / homoserine dehydrogenase 1: 113849607, 113856677.
* 4-Phospho-L-aspartate <=> L-Aspartate 4-semialdehyde. L-Aspartate 4-semialdehyde + Orthophosphate + NADP+ <=> 4-Phospho-L-aspartate + NADPH + H+ (R02291, EC 1.2.1.11). Catalysed by aspartate-semialdehyde dehydrogenase: 113853988.
* 3-Oxopropanoate <=> Acetyl-CoA. 3-Oxopropanoate + CoA + NAD+ <=> Acetyl-CoA + CO2 + NADH + H+ (R00705, EC 1.2.1.18, 1.2.1.27). Catalysed by malonate-semialdehyde dehydrogenase (acetylating) / methylmalonate-semialdehyde dehydrogenase: 113858056, 113871113, 113872250.
* 3-Oxopropanoate <=> Acetyl-CoA. 3-Oxopropanoate + CoA + NADP+ <=> Acetyl-CoA + CO2 + NADPH + H+ (R00706, EC 1.2.1.18). Catalysed by malonate-semialdehyde dehydrogenase (acetylating) / methylmalonate-semialdehyde dehydrogenase: 113858056, 113871113, 113872250.
* D-Fructose 6-phosphate <=> D-Fructose 1,6-bisphosphate. ATP + D-Fructose 6-phosphate <=> ADP + D-Fructose 1,6-bisphosphate (R00756, EC 2.7.1.11). Catalysed by 6-phosphofructokinase 1: 113851008, 113853918, 113853927, 113858470, 113864283, 113868145, 113870443, 113871245, 113874623.
* Oxaloacetate <=> Phosphoenolpyruvate. ATP + Oxaloacetate <=> ADP + Phosphoenolpyruvate + CO2 (R00341, EC 4.1.1.49). Catalysed by phosphoenolpyruvate carboxykinase (ATP): 113859532, 113864658, 113869009.
* Sulfate <=> Adenylyl sulfate. ATP + Sulfate <=> Diphosphate + Adenylyl sulfate (R00529, EC 2.7.7.4). Catalysed by 3'-phosphoadenosine 5'-phosphosulfate synthase: 113867067, 113872178.
* Adenylyl sulfate <=> 3'-Phosphoadenylyl sulfate. ATP + Adenylyl sulfate <=> ADP + 3'-Phosphoadenylyl sulfate (R00509, EC 2.7.1.25). Catalysed by adenylylsulfate kinase: 113857826, 113862686, 113868895; 3'-phosphoadenosine 5'-phosphosulfate synthase: 113867067, 113872178.
* Sulfite <=> Hydrogen sulfide. Hydrogen sulfide + 6 Oxidized ferredoxin + 3 H2O <=> Sulfite + 6 Reduced ferredoxin + 6 H+ (R00859, EC 1.8.7.1). Catalysed by sulfite reductase (ferredoxin): 113864453, 113864481.
* Acetaldehyde <=> Acetate. Acetaldehyde + NAD+ + H2O <=> Acetate + NADH + H+ (R00710, EC 1.2.1.3). Catalysed by aldehyde dehydrogenase (NAD+): 113846165, 113849627, 113852533, 113853137, 113854044, 113857715, 113858445, 113865157, 113868887; aldehyde dehydrogenase family 7 member A1: 113866383.
* Glycolate <=> Glyoxylate. Glycolate + NADP+ <=> Glyoxylate + NADPH + H+ (R00465, EC 1.1.1.79). Catalysed by glyoxylate/hydroxypyruvate reductase: 113850505, 113851115, 113851116; glyoxylate/succinic semialdehyde reductase: 113849657, 113856640.
* Glycolate <=> Glyoxylate. Glycolate + Oxygen <=> Glyoxylate + Hydrogen peroxide (R00475, EC 1.1.3.15). Catalysed by (S)-2-hydroxy-acid oxidase: 113856109, 113856193.
* Glycolate <=> Glyoxylate. Glycolate + NAD+ <=> Glyoxylate + NADH + H+ (R00717, EC 1.1.1.29). Catalysed by glycerate dehydrogenase: 113873805.
* 3-Hydroxypropanoate <=> 3-Oxopropanoate. 3-Hydroxypropanoate + NAD+ <=> 3-Oxopropanoate + NADH + H+ (R01608, EC 1.1.1.59). Catalysed by 3-hydroxyisobutyrate/3-hydroxypropionate dehydrogenase: 113866964.
* Succinate <=> Succinyl-CoA. ITP + Succinate + CoA <=> IDP + Orthophosphate + Succinyl-CoA (R00727, EC 6.2.1.4). Catalysed by succinyl-CoA synthetase alpha subunit: 113867487; succinyl-CoA synthetase beta subunit: 113872350.
* Fumarate + Acetoacetate <=> 4-Fumarylacetoacetate. Acetoacetate + Fumarate <=> 4-Fumarylacetoacetate + H2O (R01364, EC 3.7.1.2). Catalysed by fumarylacetoacetase: 113847998.
* (S)-Malate <=> Glyoxylate. (S)-Malate + CoA <=> Acetyl-CoA + H2O + Glyoxylate (R00472, EC 2.3.3.9). Catalysed by malate synthase: 113850512.
* Pyruvate <=> Phosphoenolpyruvate. ATP + Pyruvate <=> ADP + Phosphoenolpyruvate (R00200, EC 2.7.1.40). Catalysed by pyruvate kinase: 113858201, 113862758, 113866998, 113867320, 113867545, 113869884, 113870739, 113871169, 113871283, 113872471, 113872564, 113872596.
* Pyruvate <=> Acetyl-CoA. Pyruvate + CoA + NAD+ <=> Acetyl-CoA + CO2 + NADH + H+ (R00209, EC 1.2.1.104). Catalysed by pyruvate dehydrogenase E1 component subunit alpha: 113849317, 113857908, 113860732, 113868601; pyruvate dehydrogenase E1 component subunit beta: 113854439, 113861447, 113874253; dihydrolipoyl dehydrogenase: 113847044, 113847447, 113852947; pyruvate dehydrogenase E2 component (dihydrolipoyllysine-residue acetyltransferase): 113849572, 113869051, 113871205, 113872426, 113872537.
* (S)-3-Hydroxybutanoyl-CoA <=> Acetoacetyl-CoA. (S)-3-Hydroxybutanoyl-CoA + NADP+ <=> Acetoacetyl-CoA + NADPH + H+ (R01976, EC 1.1.1.157). Catalysed by 3-hydroxybutyryl-CoA dehydrogenase: 113865356.
* L-Glutamate <=> L-Glutamine. 2 L-Glutamate + 2 Oxidized ferredoxin <=> L-Glutamine + 2-Oxoglutarate + 2 Reduced ferredoxin + 2 H+ (R00021, EC 1.4.7.1). Catalysed by glutamate synthase (ferredoxin): 113863103.
* L-Glutamate <=> L-Glutamine. 2 L-Glutamate + NAD+ <=> L-Glutamine + 2-Oxoglutarate + NADH + H+ (R00093, EC 1.4.1.14). Catalysed by glutamate synthase (NADH): 113850812.
* L-Glutamate <=> 2-Oxoglutarate. L-Glutamate + NAD+ + H2O <=> 2-Oxoglutarate + Ammonia + NADH + H+ (R00243, EC 1.4.1.3). Catalysed by glutamate dehydrogenase (NAD(P)+): 113850001, 113860724, 113867415, 113868507.
* 2-Oxoglutarate <=> Succinyl-CoA. 2-Oxoglutarate + CoA + NAD+ <=> Succinyl-CoA + CO2 + NADH + H+ (R08549, EC 1.2.1.105). Catalysed by 2-oxoglutarate dehydrogenase E1 component: 113862044, 113871489; dihydrolipoyl dehydrogenase: 113847044, 113847447, 113852947; 2-oxoglutarate dehydrogenase E2 component (dihydrolipoamide succinyltransferase): 113846339.
* L-Glutamate <=> 4-Aminobutanoate. L-Glutamate <=> 4-Aminobutanoate + CO2 (R00261, EC 4.1.1.15). Catalysed by glutamate decarboxylase: 113848487, 113849076, 113852073, 113854213, 113866995, 113868135.
* 4-Aminobutanoate <=> Succinate semialdehyde. 4-Aminobutanoate + Pyruvate <=> Succinate semialdehyde + L-Alanine (R10178, EC 2.6.1.96). Catalysed by 4-aminobutyrate---pyruvate transaminase: 113870019.
* L-Glutamate <=> L-Glutamyl-tRNA(Glu). tRNA(Glu) + L-Glutamate + ATP <=> L-Glutamyl-tRNA(Glu) + Diphosphate + AMP (R05578, EC 6.1.1.17). Catalysed by glutamyl-tRNA synthetase: 113848900, 113865607.
